ammonia assimilation cycle II in an organism or community that the file does not name
Subsystem of C_symbiosum (DriesClose/Validation-PaRMMoSaHN), a genome-scale metabolic model of an organism or community that the file does not name. It holds 3 reactions and 2 genes.

- NH3 + ATP + L-Glutamate → Phosphate + H+ + ADP + L-Glutamine in the cytosol. L-Glutamate:ammonia ligase (ADP-forming) (EC 6.3.1.2), encoded by NOEMGP_00135 or NOEMGP_18745.
- NH3 + ATP + Undecaprenyl-diphospho-N-acetylmuramoyl-(N-acetylglucosamine)-L-alanyl-D-glutamyl-L-lysyl-D-alanyl-D-alanine → Phosphate + H+ + ADP + Undecaprenyl-diphospho-N-acetylmuramoyl-(N-acetylglucosamine)-L-alanyl-D-glutaminyl-L-lysyl-D-alanyl-D-alanine in the cytosol. glutamine synthetase, putative (EC 6.3.1.2), encoded by NOEMGP_00135 or NOEMGP_18745.
- NH3 + ATP + Undecaprenyl-diphospho-N-acetylmuramoyl--N-acetylglucosamine-L-ala-D-glu-meso-2-6-diaminopimeloyl-D-ala-D-ala → Phosphate + H+ + ADP + Undecaprenyl-diphospho-N-acetylmuramoyl-(N-acetylglucosamine)-L-alanyl-D-glutaminyl-meso-2,6-diaminopimeloyl-D-alanyl-D-alanine in the cytosol. glutamine synthetase, putative (EC 6.3.1.2), encoded by NOEMGP_00135 or NOEMGP_18745.